Tyrosine metabolism in Rickettsia prowazekii str. NMRC Madrid E
Subsystem of Path2Models BMID000000142757, a genome-scale metabolic model of Rickettsia prowazekii str. NMRC Madrid E. It holds 3 reactions and 1 gene.
The model assigns no subsystems; reactions are grouped by the KEGG pathway of their KEGG reaction, so a group may be only a fragment of its pathway. Arrows are two-way because the pipeline did not curate directions.

reaction | equation | compartment | EC | gene rule | PMID
MNXR32524_i: L-tyrosine:2-oxoglutarate aminotransferase | 2-oxoglutarate + L-tyrosine zwitterion ⇌ 3-(4-hydroxyphenyl)pyruvate + L-glutamate | intracellular | 2.6.1.1, 2.6.1.5, 2.6.1.57, 2.6.1.9 | H374_660 | -
MNXR14134_i: L-Tyrosine:oxygen oxidoreductase (deaminating) | H(+) + H2O + dioxygen + L-tyrosine zwitterion ⇌ H(+) + NH4(+) + 3-(4-hydroxyphenyl)pyruvate + hydrogen peroxide | intracellular | 1.4.3.2 | H374_660 | -
MNXR18726_i: L-tyrosine:pyruvate aminotransferase | pyruvate + L-tyrosine zwitterion ⇌ 3-(4-hydroxyphenyl)pyruvate + L-alanine zwitterion | intracellular | 2.6.1.58 | H374_660 | -